One subsystem of AGORA2 Enterococcus faecalis SS 6, a genome-scale metabolic model of Enterococcus faecalis SS 6, version 2.01: 11 reactions and 9 genes.

1. NAD Kinase, EC 2.7.1.23
   ATP + Nicotinamide adenine dinucleotide -> ADP + proton + Nicotinamide adenine dinucleotide phosphate  (cytosol)
   Genes: UCG_RS15270
   Rhea 18632; KEGG R00104; MetaNetX MNXR101882

2. NAD kinase (dTTP), EC 2.7.1.23
   dTTP + Nicotinamide adenine dinucleotide -> dTDP + proton + Nicotinamide adenine dinucleotide phosphate  (cytosol)
   Genes: UCG_RS15270
   MetaNetX MNXR94325

3. NADH peroxidase
   Hydrogen peroxide + proton + Nicotinamide adenine dinucleotide - reduced -> 2 Water + Nicotinamide adenine dinucleotide  (cytosol)
   Genes: UCG_RS12750

4. Purine-Nucleoside Phosphorylase, EC 2.4.2.-, 2.4.2.1
   hydrogenphosphate + N-Ribosylnicotinamide <-> proton + Nicotinamide + alpha-D-Ribose 1-phosphate  (cytosol)
   Genes: (UCG_RS04360 or UCG_RS04365) or UCG_RS04360
   KEGG R02294; MetaNetX MNXR103048

5. nicotinamidase, EC 3.5.1.19
   Water + Nicotinamide -> Nicotinate + Ammonium  (cytosol)
   Genes: UCG_RS17415
   MetaNetX MNXR83458

6. NAPRTase, EC 2.4.2.11
   proton + Nicotinate + 5-Phospho-alpha-D-ribose 1-diphosphate -> Nicotinate D-ribonucleotide + Diphosphate  (cytosol)
   Genes: UCG_RS15075
   MetaNetX MNXR101910

7. Nicotinate-Nucleotide Adenylyltransferase, EC 2.7.7.1, 2.7.7.18
   ATP + proton + Nicotinate D-ribonucleotide -> Deamino-NAD+ + Diphosphate  (cytosol)
   Genes: 1158621.3.2463_4.peg
   Rhea 22863; KEGG R03005; MetaNetX MNXR101978

8. NAD synthase (nh3), EC 6.3.1.5, 6.3.5.1
   ATP + Deamino-NAD+ + Ammonium -> AMP + proton + Nicotinamide adenine dinucleotide + Diphosphate  (cytosol)
   Genes: 1158621.3.2281.peg
   Rhea 21191; KEGG R00189; MetaNetX MNXR101897

9. Nicotinate-nucleotide dimethylbenzimidazole phosphoribosyltransferase, EC 2.4.2.21
   5,6-Dimethylbenzimidazole + Nicotinate D-ribonucleotide -> N1-(5-Phospho-alpha-D-ribosyl)-5,6-dimethylbenzimidazole + proton + Nicotinate  (cytosol)
   MetaNetX MNXR3837

10. nucleotide phosphatase, EC 2.4.2.1
   proton + Nicotinate + alpha-D-Ribose 1-phosphate <-> Nicotinate D-ribonucleoside + hydrogenphosphate  (cytosol)
   Genes: UCG_RS04365 or UCG_RS04360
   MetaNetX MNXR3856

11. Nicotinate D-Ribonucleotide Phosphohydrolase, EC 3.1.3.-, 3.1.3.5
   Water + Nicotinate D-ribonucleotide -> Nicotinate D-ribonucleoside + hydrogenphosphate  (cytosol)
   Genes: UCG_RS03930
   Rhea 30938; KEGG R03346; MetaNetX MNXR102027

Subsystem: NAD metabolism